# Cardiolipin Biosynthesis CL(18:4(6Z,9Z,12Z,15Z)/14:0/20:2(11Z,14Z)/22:6(4Z,7Z,10Z,13Z,16Z,19Z)) (SMP0218962)

Organism: Homo sapiens
Category: Metabolic

## Description
Cardiolipin (CL) is an important component of the inner mitochondrial membrane where it constitutes about 20% of the total lipid composition. It is essential for the optimal function of numerous enzymes that are involved in mitochondrial energy metabolism (Wikipedia). Cardiolipin biosynthesis occurs mainly in the mitochondria, but there also exists an alternative synthesis route for CDP-diacylglycerol that takes place in the endoplasmic reticulum. This second route may supplement this pathway. All membrane-localized enzymes are coloured dark green in the image. First, dihydroxyacetone phosphate (or glycerone phosphate) from glycolysis is used by the cytosolic enzyme glycerol-3-phosphate dehydrogenase [NAD(+)] to synthesize sn-glycerol 3-phosphate. Second, the mitochondrial outer membrane enzyme glycerol-3-phosphate acyltransferase esterifies an acyl-group to the sn-1 position of sn-glycerol 3-phosphate to form 1-acyl-sn-glycerol 3-phosphate (lysophosphatidic acid or LPA). Third, the enzyme 1-acyl-sn-glycerol-3-phosphate acyltransferase converts LPA into phosphatidic acid (PA or 1,2-diacyl-sn-glycerol 3-phosphate) by esterifying an acyl-group to the sn-2 position of the glycerol backbone. PA is then transferred to the inner mitochondrial membrane to continue cardiolipin synthesis. Fourth, magnesium-dependent phosphatidate cytidylyltransferase catalyzes the conversion of PA into CDP-diacylglycerol. Fifth, CDP-diacylglycerol--glycerol-3-phosphate 3-phosphatidyltransferase synthesizes phosphatidylglycerophosphate (PGP). Sixth, phosphatidylglycerophosphatase and protein-tyrosine phosphatase dephosphorylates PGP to form phosphatidylglycerol (PG). Last, cardiolipin synthase catalyzes the synthesis of cardiolipin by transferring a phosphatidyl group from a second CDP-diacylglycerol to PG. It requires a divalent metal cation cofactor.

## Proteins
Glycerol-3-phosphate dehydrogenase [NAD(+)], cytoplasmic (GPD1, P21695); 1-Acyl-sn-glycerol-3-phosphate acyltransferase epsilon (AGPAT5, Q9NUQ2); Phosphatidate cytidylyltransferase 2 (CDS2, O95674); CDP-diacylglycerol--glycerol-3-phosphate 3-phosphatidyltransferase, mitochondrial (PGS1, Q32NB8); Phosphatidylglycerophosphatase and protein-tyrosine phosphatase 1 (PTPMT1, Q8WUK0); Cardiolipin synthase (CRLS1, Q9UJA2); Glycerol-3-phosphate acyltransferase

## Genes in the diagram
GPAM

## Metabolites
Coenzyme A; Cytidine monophosphate; Cytidine triphosphate; Dihydroxyacetone phosphate; Glycerol 3-phosphate; Hydrogen Ion; LysoPA(18:4(6Z,9Z,12Z,15Z)/0:0); NAD; NADH; PA(18:4(6Z,9Z,12Z,15Z)/14:0); PG(16:0/16:0); Phosphate; Pyrophosphate; Stearidonoyl-CoA; Tetradecanoyl-CoA ; Water

## Reactions among these elements
1. Dihydroxyacetone phosphate + NADH => Glycerol 3-phosphate + NAD; enzyme: Glycerol-3-phosphate dehydrogenase [NAD(+)], cytoplasmic (GPD1)
2. Stearidonoyl-CoA + Glycerol 3-phosphate => Coenzyme A + LysoPA(18:4(6Z,9Z,12Z,15Z)/0:0); enzyme: Glycerol-3-phosphate acyltransferase (GPAM)

## References
PMID 16678169, PMID 21173190, PMID 22409430, PMID 18238778, PMID 16460752, PMID 24549054, PMID 7772607, PMID 14702039, PMID 17974005